R_intestinalis_L182 (cumbof/muODE): D-sorbitol degradation I
Organism: an organism or community that the file does not name
3 reactions and 1 gene.

reaction | equation | compartment | EC | gene rule | PMID
ATP:D-fructose 6-phosphotransferase | ATP + D-Fructose → H+ + ADP + D-fructose-6-phosphate | cytosol | 2.7.1.1, 2.7.1.2 | LR027880_1_237 | -
ATP:D-fructose 6-phosphotransferase | ATP + D-Fructose → H+ + ADP + 6-O-phosphonato-beta-D-fructofuranose | cytosol | 2.7.1.1, 2.7.1.2 | LR027880_1_237 | -
ATP:D-fructose 6-phosphotransferase | ATP + FRUCTOSE → H+ + ADP + 6-O-phosphonato-beta-D-fructofuranose | cytosol | 2.7.1.1, 2.7.1.2 | LR027880_1_237 | -